Pathway: Biosynthesis of amino acids - Rhodoferax sediminis CHu59-6-5
KEGG pathway rhf01230
Organism: Rhodoferax sediminis CHu59-6-5 (Prokaryotes > Bacteria > Betaproteobacteria > Rhodoferax)
Derived from the reference map by orthology, which does not show that the pathway is active here.
Class: Pathway map

This map presents a modular architecture of the biosynthesis pathways of twenty amino acids, which may be viewed as consisting of the core part and its extensions. The core part is the KEGG module for conversion of three-carbon compounds from glyceraldehyde-3P to pyruvate, together with the pathways around serine and glycine. This KEGG module is the most conserved one in the KEGG MODULE database and is found in almost all the completely sequenced genomes. The extensions are the pathways containing the reaction modules RM001, RM033, RM032, and RM002 for biosynthesis of branched-chain amino acids (left) and basic amino acids (bottom), and the pathways for biosynthesis of histidine and aromatic amino acids (top right). It is interesting to note that the so-called essential amino acids that cannot be synthesized in human and other organisms generally appear in these extensions. Furthermore, the bottom extension of basic amino acids appears to be most divergent containing multiple pathways for lysine biosynthesis and multiple gene sets for arginine biosynthesis.

Valine/isoleucine biosynthesis, pyruvate => valine / 2-oxobutanoate => isoleucine (module M00019, complete in this genome)
1. Pyruvate => (S)-2-Acetolactate. (S)-2-Acetolactate + CO2 <=> 2 Pyruvate (R00226, EC 2.2.1.6). Catalysed by acetolactate synthase I/II/III large subunit: EUB48_09730, EUB48_12220; acetolactate synthase I/III small subunit: ilvN (EUB48_09735).
2. (S)-2-Acetolactate <=> 3-Hydroxy-3-methyl-2-oxobutanoic acid (R05071, EC 1.1.1.86). Catalysed by ketol-acid reductoisomerase: ilvC (EUB48_09740).
3. 3-Hydroxy-3-methyl-2-oxobutanoic acid => (R)-2,3-Dihydroxy-3-methylbutanoate. (R)-2,3-Dihydroxy-3-methylbutanoate + NADP+ <=> 3-Hydroxy-3-methyl-2-oxobutanoic acid + NADPH + H+ (R04440, EC 1.1.1.86). Catalysed by ketol-acid reductoisomerase: ilvC.
Alternative to steps 2-3: (S)-2-Acetolactate => (R)-2,3-Dihydroxy-3-methylbutanoate. (R)-2,3-Dihydroxy-3-methylbutanoate + NADP+ <=> (S)-2-Acetolactate + NADPH + H+ (R04439, EC 1.1.1.86). Catalysed by ketol-acid reductoisomerase: ilvC.
4. (R)-2,3-Dihydroxy-3-methylbutanoate => 3-Methyl-2-oxobutanoic acid. (R)-2,3-Dihydroxy-3-methylbutanoate <=> 3-Methyl-2-oxobutanoic acid + H2O (R04441, EC 4.2.1.9). Catalysed by dihydroxy-acid dehydratase: ilvD (EUB48_08410).
5. 3-Methyl-2-oxobutanoic acid <=> L-Valine. L-Valine + 2-Oxoglutarate <=> 3-Methyl-2-oxobutanoic acid + L-Glutamate (R01214, EC 2.6.1.42). Catalysed by branched-chain amino acid aminotransferase: EUB48_20480.
6. New starting compound: 2-Oxobutanoate => (S)-2-Aceto-2-hydroxybutanoate. Pyruvate + 2-Oxobutanoate <=> (S)-2-Aceto-2-hydroxybutanoate + CO2 (R08648, EC 2.2.1.6). Catalysed by acetolactate synthase I/II/III large subunit: EUB48_09730, EUB48_12220; acetolactate synthase I/III small subunit: ilvN.
7. (S)-2-Aceto-2-hydroxybutanoate <=> (R)-3-Hydroxy-3-methyl-2-oxopentanoate (R05069, EC 1.1.1.86). Catalysed by ketol-acid reductoisomerase: ilvC.
8. (R)-3-Hydroxy-3-methyl-2-oxopentanoate => (R)-2,3-Dihydroxy-3-methylpentanoate. (R)-2,3-Dihydroxy-3-methylpentanoate + NADP+ <=> (R)-3-Hydroxy-3-methyl-2-oxopentanoate + NADPH + H+ (R05068, EC 1.1.1.86). Catalysed by ketol-acid reductoisomerase: ilvC.
9. (R)-2,3-Dihydroxy-3-methylpentanoate => (S)-3-Methyl-2-oxopentanoic acid. (R)-2,3-Dihydroxy-3-methylpentanoate <=> (S)-3-Methyl-2-oxopentanoic acid + H2O (R05070, EC 4.2.1.9). Catalysed by dihydroxy-acid dehydratase: ilvD.
10. (S)-3-Methyl-2-oxopentanoic acid <=> L-Isoleucine. L-Isoleucine + 2-Oxoglutarate <=> (S)-3-Methyl-2-oxopentanoic acid + L-Glutamate (R02199, EC 2.6.1.42). Catalysed by branched-chain amino acid aminotransferase: EUB48_20480.

Lysine biosynthesis, succinyl-DAP pathway, aspartate => lysine (module M00016, complete in this genome)
1. L-Aspartate => 4-Phospho-L-aspartate. ATP + L-Aspartate <=> ADP + 4-Phospho-L-aspartate (R00480, EC 2.7.2.4). Catalysed by aspartate kinase: EUB48_07810.
2. 4-Phospho-L-aspartate => L-Aspartate 4-semialdehyde. L-Aspartate 4-semialdehyde + Orthophosphate + NADP+ <=> 4-Phospho-L-aspartate + NADPH + H+ (R02291, EC 1.2.1.11). Catalysed by aspartate-semialdehyde dehydrogenase: asd (EUB48_17350).
3. L-Aspartate 4-semialdehyde => (2S,4S)-4-Hydroxy-2,3,4,5-tetrahydrodipicolinate. L-Aspartate 4-semialdehyde + Pyruvate <=> (2S,4S)-4-Hydroxy-2,3,4,5-tetrahydrodipicolinate + H2O (R10147, EC 4.3.3.7). Catalysed by 4-hydroxy-tetrahydrodipicolinate synthase: EUB48_13550.
4. (2S,4S)-4-Hydroxy-2,3,4,5-tetrahydrodipicolinate => 2,3,4,5-Tetrahydrodipicolinate. 2,3,4,5-Tetrahydrodipicolinate + NAD+ + H2O <=> (2S,4S)-4-Hydroxy-2,3,4,5-tetrahydrodipicolinate + NADH + H+ (R04198, EC 1.17.1.8). Catalysed by 4-hydroxy-tetrahydrodipicolinate reductase: EUB48_01025. Alternatively: 2,3,4,5-Tetrahydrodipicolinate + NADP+ + H2O <=> (2S,4S)-4-Hydroxy-2,3,4,5-tetrahydrodipicolinate + NADPH + H+ (R04199, EC 1.17.1.8). Catalysed by 4-hydroxy-tetrahydrodipicolinate reductase: EUB48_01025.
5. 2,3,4,5-Tetrahydrodipicolinate => N-Succinyl-2-L-amino-6-oxoheptanedioate. Succinyl-CoA + 2,3,4,5-Tetrahydrodipicolinate + H2O <=> CoA + N-Succinyl-2-L-amino-6-oxoheptanedioate (R04365, EC 2.3.1.117). Catalysed by 2,3,4,5-tetrahydropyridine-2,6-dicarboxylate N-succinyltransferase: dapD (EUB48_10710).
6. N-Succinyl-2-L-amino-6-oxoheptanedioate => N-Succinyl-LL-2,6-diaminoheptanedioate. N-Succinyl-LL-2,6-diaminoheptanedioate + 2-Oxoglutarate <=> N-Succinyl-2-L-amino-6-oxoheptanedioate + L-Glutamate (R04475, EC 2.6.1.17). Catalysed by acetylornithine/N-succinyldiaminopimelate aminotransferase: EUB48_06210; N-succinyldiaminopimelate aminotransferase: EUB48_10705.
7. N-Succinyl-LL-2,6-diaminoheptanedioate => LL-2,6-Diaminoheptanedioate. N-Succinyl-LL-2,6-diaminoheptanedioate + H2O <=> Succinate + LL-2,6-Diaminoheptanedioate (R02734, EC 3.5.1.18). Catalysed by succinyl-diaminopimelate desuccinylase: EUB48_10720, EUB48_17210.
8. LL-2,6-Diaminoheptanedioate <=> meso-2,6-Diaminoheptanedioate (R02735, EC 5.1.1.7). Catalysed by diaminopimelate epimerase: EUB48_18465.
9. meso-2,6-Diaminoheptanedioate => L-Lysine. meso-2,6-Diaminoheptanedioate <=> L-Lysine + CO2 (R00451, EC 4.1.1.20). Catalysed by diaminopimelate decarboxylase: lysA (EUB48_03770), EUB48_04250.

Histidine biosynthesis, PRPP => histidine (module M00026, complete in this genome)
1. 5-Phospho-alpha-D-ribose 1-diphosphate => 1-(5-Phospho-D-ribosyl)-ATP. 1-(5-Phospho-D-ribosyl)-ATP + Diphosphate <=> ATP + 5-Phospho-alpha-D-ribose 1-diphosphate (R01071, EC 2.4.2.17). Catalysed by ATP phosphoribosyltransferase: EUB48_03920; ATP phosphoribosyltransferase regulatory subunit: EUB48_11355.
2. 1-(5-Phospho-D-ribosyl)-ATP => Phosphoribosyl-AMP. 1-(5-Phospho-D-ribosyl)-ATP + H2O <=> Phosphoribosyl-AMP + Diphosphate (R04035, EC 3.6.1.31). Catalysed by phosphoribosyl-ATP pyrophosphohydrolase: EUB48_03965.
3. Phosphoribosyl-AMP => 5-(5-Phospho-D-ribosylaminoformimino)-1-(5-phosphoribosyl)-imidazole-4-carboxamide. Phosphoribosyl-AMP + H2O <=> 5-(5-Phospho-D-ribosylaminoformimino)-1-(5-phosphoribosyl)-imidazole-4-carboxamide (R04037, EC 3.5.4.19). Catalysed by phosphoribosyl-AMP cyclohydrolase: hisI (EUB48_03960).
4. 5-(5-Phospho-D-ribosylaminoformimino)-1-(5-phosphoribosyl)-imidazole-4-carboxamide <=> N-(5'-Phospho-D-1'-ribulosylformimino)-5-amino-1-(5''-phospho-D-ribosyl)-4-imidazolecarboxamide (R04640, EC 5.3.1.16). Catalysed by phosphoribosylformimino-5-aminoimidazole carboxamide ribotide isomerase: hisA (EUB48_03950).
5. N-(5'-Phospho-D-1'-ribulosylformimino)-5-amino-1-(5''-phospho-D-ribosyl)-4-imidazolecarboxamide => D-erythro-1-(Imidazol-4-yl)glycerol 3-phosphate. N-(5'-Phospho-D-1'-ribulosylformimino)-5-amino-1-(5''-phospho-D-ribosyl)-4-imidazolecarboxamide + L-Glutamine <=> D-erythro-1-(Imidazol-4-yl)glycerol 3-phosphate + 1-(5'-Phosphoribosyl)-5-amino-4-imidazolecarboxamide + L-Glutamate (R04558, EC 4.3.2.10). Catalysed by imidazole glycerol-phosphate synthase subunit HisF: hisF (EUB48_03955); imidazole glycerol-phosphate synthase subunit HisH: hisH (EUB48_03945).
6. D-erythro-1-(Imidazol-4-yl)glycerol 3-phosphate => 3-(Imidazol-4-yl)-2-oxopropyl phosphate. D-erythro-1-(Imidazol-4-yl)glycerol 3-phosphate <=> 3-(Imidazol-4-yl)-2-oxopropyl phosphate + H2O (R03457, EC 4.2.1.19). Catalysed by imidazoleglycerol-phosphate dehydratase: hisB (EUB48_03940).
7. 3-(Imidazol-4-yl)-2-oxopropyl phosphate => L-Histidinol phosphate. L-Histidinol phosphate + 2-Oxoglutarate <=> 3-(Imidazol-4-yl)-2-oxopropyl phosphate + L-Glutamate (R03243, EC 2.6.1.9). Catalysed by histidinol-phosphate aminotransferase: EUB48_03060, EUB48_03935, EUB48_06340.
8. L-Histidinol phosphate => L-Histidinol. L-Histidinol phosphate + H2O <=> L-Histidinol + Orthophosphate (R03013, EC 3.1.3.15). Catalysed by histidinol-phosphatase: EUB48_06275.
9. L-Histidinol => L-Histidinal. L-Histidinol + NAD+ <=> L-Histidinal + NADH + H+ (R03012, EC 1.1.1.23). Catalysed by histidinol dehydrogenase: hisD (EUB48_03925).
10. L-Histidinal => L-Histidine. L-Histidinal + H2O + NAD+ <=> L-Histidine + NADH + H+ (R01163, EC 1.1.1.23). Catalysed by histidinol dehydrogenase: hisD.

Shikimate pathway, phosphoenolpyruvate + erythrose-4P => chorismate (module M00022, complete in this genome)
1. Phosphoenolpyruvate + D-Erythrose 4-phosphate => 2-Dehydro-3-deoxy-D-arabino-heptonate 7-phosphate. Phosphoenolpyruvate + D-Erythrose 4-phosphate + H2O <=> 2-Dehydro-3-deoxy-D-arabino-heptonate 7-phosphate + Orthophosphate (R01826, EC 2.5.1.54). Catalysed by 3-deoxy-7-phosphoheptulonate synthase: EUB48_09060, EUB48_18285.
2. 2-Dehydro-3-deoxy-D-arabino-heptonate 7-phosphate => 3-Dehydroquinate. 2-Dehydro-3-deoxy-D-arabino-heptonate 7-phosphate <=> 3-Dehydroquinate + Orthophosphate (R03083, EC 4.2.3.4). Catalysed by 3-dehydroquinate synthase: EUB48_03820.
3. 3-Dehydroquinate => 3-Dehydroshikimate. 3-Dehydroquinate <=> 3-Dehydroshikimate + H2O (R03084, EC 4.2.1.10). Catalysed by 3-dehydroquinate dehydratase II: aroQ (EUB48_07070).
4. 3-Dehydroshikimate => Shikimate. Shikimate + NADP+ <=> 3-Dehydroshikimate + NADPH + H+ (R02413, EC 1.1.1.25). Catalysed by shikimate dehydrogenase: EUB48_18335.
5. Shikimate => Shikimate 3-phosphate. ATP + Shikimate <=> ADP + Shikimate 3-phosphate (R02412, EC 2.7.1.71). Catalysed by shikimate kinase: EUB48_03815.
6. Shikimate 3-phosphate => 5-O-(1-Carboxyvinyl)-3-phosphoshikimate. Phosphoenolpyruvate + Shikimate 3-phosphate <=> Orthophosphate + 5-O-(1-Carboxyvinyl)-3-phosphoshikimate (R03460, EC 2.5.1.19). Catalysed by 3-phosphoshikimate 1-carboxyvinyltransferase: EUB48_06805.
7. 5-O-(1-Carboxyvinyl)-3-phosphoshikimate => Chorismate. 5-O-(1-Carboxyvinyl)-3-phosphoshikimate <=> Chorismate + Orthophosphate (R01714, EC 4.2.3.5). Catalysed by chorismate synthase: EUB48_07060.

Tryptophan biosynthesis, chorismate => tryptophan (module M00023, complete in this genome)
1. Chorismate => Anthranilate. Chorismate + Ammonia <=> Anthranilate + Pyruvate + H2O (R00985, EC 4.1.3.27). Catalysed by anthranilate synthase component I: EUB48_01405; anthranilate synthase component II: EUB48_01410. Alternatively: Chorismate + L-Glutamine <=> Anthranilate + Pyruvate + L-Glutamate (R00986, EC 4.1.3.27). Catalysed by anthranilate synthase component I: EUB48_01405; anthranilate synthase component II: EUB48_01410.
2. Anthranilate => N-(5-Phospho-D-ribosyl)anthranilate. N-(5-Phospho-D-ribosyl)anthranilate + Diphosphate <=> Anthranilate + 5-Phospho-alpha-D-ribose 1-diphosphate (R01073, EC 2.4.2.18). Catalysed by anthranilate phosphoribosyltransferase: trpD (EUB48_01425).
3. N-(5-Phospho-D-ribosyl)anthranilate <=> 1-(2-Carboxyphenylamino)-1-deoxy-D-ribulose 5-phosphate (R03509, EC 5.3.1.24). Catalysed by phosphoribosylanthranilate isomerase: EUB48_17365.
4. 1-(2-Carboxyphenylamino)-1-deoxy-D-ribulose 5-phosphate => Indoleglycerol phosphate. 1-(2-Carboxyphenylamino)-1-deoxy-D-ribulose 5-phosphate <=> Indoleglycerol phosphate + CO2 + H2O (R03508, EC 4.1.1.48). Catalysed by indole-3-glycerol phosphate synthase: trpC (EUB48_01430).
5. Indoleglycerol phosphate => L-Tryptophan. L-Serine + Indoleglycerol phosphate <=> L-Tryptophan + D-Glyceraldehyde 3-phosphate + H2O (R02722, EC 4.2.1.20). Catalysed by tryptophan synthase alpha chain: EUB48_17375; tryptophan synthase beta chain: trpB (EUB48_17370).

Ornithine biosynthesis, glutamate => ornithine (module M00028, complete in this genome)
1. L-Glutamate => N-Acetyl-L-glutamate. Acetyl-CoA + L-Glutamate <=> CoA + N-Acetyl-L-glutamate (R00259, EC 2.3.1.1). Catalysed by glutamate N-acetyltransferase / amino-acid N-acetyltransferase: argJ (EUB48_04060); amino-acid N-acetyltransferase: EUB48_10085.
2. N-Acetyl-L-glutamate => N-Acetyl-L-glutamate 5-phosphate. ATP + N-Acetyl-L-glutamate <=> ADP + N-Acetyl-L-glutamate 5-phosphate (R02649, EC 2.7.2.8). Catalysed by acetylglutamate kinase: argB (EUB48_18825).
3. N-Acetyl-L-glutamate 5-phosphate => N-Acetyl-L-glutamate 5-semialdehyde. N-Acetyl-L-glutamate 5-semialdehyde + Orthophosphate + NADP+ <=> N-Acetyl-L-glutamate 5-phosphate + NADPH + H+ (R03443, EC 1.2.1.38). Catalysed by N-acetyl-gamma-glutamyl-phosphate reductase: argC (EUB48_00445).
4. N-Acetyl-L-glutamate 5-semialdehyde => N-Acetylornithine. N-Acetylornithine + 2-Oxoglutarate <=> N-Acetyl-L-glutamate 5-semialdehyde + L-Glutamate (R02283, EC 2.6.1.11). Catalysed by acetylornithine/N-succinyldiaminopimelate aminotransferase: EUB48_06210.
5. N-Acetylornithine => L-Ornithine. N-Acetylornithine + H2O <=> Acetate + L-Ornithine (R00669, EC 3.5.1.16). Catalysed by acetylornithine deacetylase: argE (EUB48_19010). Alternatively: N-Acetylornithine + L-Glutamate <=> L-Ornithine + N-Acetyl-L-glutamate (R02282, EC 2.3.1.35). Catalysed by glutamate N-acetyltransferase / amino-acid N-acetyltransferase: argJ.

Glycolysis, core module involving three-carbon compounds (module M00002, complete in this genome)
1. Glycerone phosphate <=> D-Glyceraldehyde 3-phosphate. D-Glyceraldehyde 3-phosphate <=> Glycerone phosphate (R01015, EC 5.3.1.1). Catalysed by triosephosphate isomerase (TIM): EUB48_14155.
2. D-Glyceraldehyde 3-phosphate <=> 3-Phospho-D-glyceroyl phosphate. D-Glyceraldehyde 3-phosphate + Orthophosphate + NAD+ <=> 3-Phospho-D-glyceroyl phosphate + NADH + H+ (R01061, EC 1.2.1.12). Catalysed by glyceraldehyde 3-phosphate dehydrogenase (phosphorylating): gap (EUB48_00370).
3. 3-Phospho-D-glyceroyl phosphate <=> 3-Phospho-D-glycerate. ATP + 3-Phospho-D-glycerate <=> ADP + 3-Phospho-D-glyceroyl phosphate (R01512, EC 2.7.2.3). Catalysed by phosphoglycerate kinase: EUB48_00835.
4. 3-Phospho-D-glycerate <=> 2-Phospho-D-glycerate. 2-Phospho-D-glycerate <=> 3-Phospho-D-glycerate (R01518, EC 5.4.2.11). Catalysed by 2,3-bisphosphoglycerate-dependent phosphoglycerate mutase: EUB48_04820, EUB48_16405; 2,3-bisphosphoglycerate-dependent phosphoglycerate mutase: EUB48_02450, EUB48_05995.
5. 2-Phospho-D-glycerate <=> Phosphoenolpyruvate. 2-Phospho-D-glycerate <=> Phosphoenolpyruvate + H2O (R00658, EC 4.2.1.11). Catalysed by enolase 1/2/3: EUB48_11200, EUB48_13615.
6. Phosphoenolpyruvate => Pyruvate. ATP + Pyruvate <=> ADP + Phosphoenolpyruvate (R00200, EC 2.7.1.40). Catalysed by pyruvate kinase: pyk (EUB48_00840), pyk (EUB48_11195).

Threonine biosynthesis, aspartate => homoserine => threonine (module M00018, complete in this genome)
1. L-Aspartate => 4-Phospho-L-aspartate. Reaction R00480 (EUB48_07810), as in step 1 of module M00016.
2. 4-Phospho-L-aspartate => L-Aspartate 4-semialdehyde. Reaction R02291 (asd), as in step 2 of module M00016.
3. L-Aspartate 4-semialdehyde => L-Homoserine. L-Homoserine + NAD+ <=> L-Aspartate 4-semialdehyde + NADH + H+ (R01773, EC 1.1.1.3). Catalysed by homoserine dehydrogenase: EUB48_12305. Alternatively: L-Homoserine + NADP+ <=> L-Aspartate 4-semialdehyde + NADPH + H+ (R01775, EC 1.1.1.3). Catalysed by homoserine dehydrogenase: EUB48_12305.
4. L-Homoserine => O-Phospho-L-homoserine. ATP + L-Homoserine <=> ADP + O-Phospho-L-homoserine (R01771, EC 2.7.1.39). Catalysed by homoserine kinase type II: EUB48_06470.
5. O-Phospho-L-homoserine => L-Threonine. O-Phospho-L-homoserine + H2O <=> L-Threonine + Orthophosphate (R01466, EC 4.2.3.1). Catalysed by threonine synthase: EUB48_12300.

Pentose phosphate pathway, non-oxidative phase, fructose-6P => ribose-5P (module M00007, complete in this genome)
1. D-Fructose 6-phosphate + D-Glyceraldehyde 3-phosphate <=> D-Erythrose 4-phosphate + D-Xylulose 5-phosphate (R01067, EC 2.2.1.1). Catalysed by transketolase: tkt (EUB48_00365), tkt (EUB48_05765).
2. D-Erythrose 4-phosphate + D-Fructose 6-phosphate <=> Sedoheptulose 7-phosphate + D-Glyceraldehyde 3-phosphate. Sedoheptulose 7-phosphate + D-Glyceraldehyde 3-phosphate <=> D-Erythrose 4-phosphate + D-Fructose 6-phosphate (R08575, EC 2.2.1.2). Catalysed by transaldolase: tal (EUB48_02920), tal (EUB48_05745).
3. Sedoheptulose 7-phosphate + D-Glyceraldehyde 3-phosphate <=> D-Ribose 5-phosphate + D-Xylulose 5-phosphate (R01641, EC 2.2.1.1). Catalysed by transketolase: tkt.
4. D-Xylulose 5-phosphate <=> D-Ribulose 5-phosphate. D-Ribulose 5-phosphate <=> D-Xylulose 5-phosphate (R01529, EC 5.1.3.1). Catalysed by ribulose-phosphate 3-epimerase: EUB48_01375.
5. D-Ribulose 5-phosphate <=> D-Ribose 5-phosphate. D-Ribose 5-phosphate <=> D-Ribulose 5-phosphate (R01056, EC 5.3.1.6). Catalysed by ribose 5-phosphate isomerase A: rpiA (EUB48_11675).

Serine biosynthesis, glycerate-3P => serine (module M00020, complete in this genome)
1. 3-Phospho-D-glycerate <=> 3-Phosphonooxypyruvate. 3-Phospho-D-glycerate + NAD+ <=> 3-Phosphonooxypyruvate + NADH + H+ (R01513, EC 1.1.1.95). Catalysed by D-3-phosphoglycerate dehydrogenase / 2-oxoglutarate reductase: EUB48_02675, EUB48_11025.
2. 3-Phosphonooxypyruvate <=> O-Phospho-L-serine. O-Phospho-L-serine + 2-Oxoglutarate <=> 3-Phosphonooxypyruvate + L-Glutamate (R04173, EC 2.6.1.52). Catalysed by phosphoserine aminotransferase: serC (EUB48_06820).
3. O-Phospho-L-serine => L-Serine. O-Phospho-L-serine + H2O <=> L-Serine + Orthophosphate (R00582, EC 3.1.3.3). Catalysed by phosphoserine phosphatase: serB (EUB48_09135).

Phenylalanine biosynthesis, chorismate => phenylpyruvate => phenylalanine (module M00024, complete in this genome)
1. Chorismate <=> Prephenate (R01715, EC 5.4.99.5). Catalysed by chorismate mutase / prephenate dehydratase: pheA (EUB48_06815).
2. Prephenate => Phenylpyruvate. Prephenate <=> Phenylpyruvate + H2O + CO2 (R01373, EC 4.2.1.51). Catalysed by chorismate mutase / prephenate dehydratase: pheA.
3. Phenylpyruvate => L-Phenylalanine. L-Phenylalanine + 2-Oxoglutarate <=> Phenylpyruvate + L-Glutamate (R00694, EC 2.6.1.57, 2.6.1.9). Catalysed by histidinol-phosphate aminotransferase: EUB48_03060, EUB48_03935, EUB48_06340; aromatic-amino-acid transaminase: EUB48_11775.

Tyrosine biosynthesis, chorismate => HPP => tyrosine (module M00025, complete in this genome)
1. Chorismate => Prephenate. Reaction R01715 (pheA), as in step 1 of module M00024.
2. Prephenate => 3-(4-Hydroxyphenyl)pyruvate. Prephenate + NAD+ <=> 3-(4-Hydroxyphenyl)pyruvate + CO2 + NADH + H+ (R01728, EC 1.3.1.12). Catalysed by prephenate dehydrogenase: EUB48_06810.
3. 3-(4-Hydroxyphenyl)pyruvate => L-Tyrosine. L-Tyrosine + 2-Oxoglutarate <=> 3-(4-Hydroxyphenyl)pyruvate + L-Glutamate (R00734, EC 2.6.1.57, 2.6.1.9). Catalysed by histidinol-phosphate aminotransferase: EUB48_03060, EUB48_03935, EUB48_06340; aromatic-amino-acid transaminase: EUB48_11775.

Citrate cycle, first carbon oxidation, oxaloacetate => 2-oxoglutarate (module M00010, complete in this genome)
1. Oxaloacetate + Acetyl-CoA => Citrate. Citrate + CoA <=> Acetyl-CoA + H2O + Oxaloacetate (R00351, EC 2.3.3.1). Catalysed by citrate synthase: EUB48_15645, EUB48_17325.
2. Citrate => Isocitrate. Citrate <=> cis-Aconitate + H2O (R01325, EC 4.2.1.3). Catalysed by aconitate hydratase A / 2-methylisocitrate dehydratase: EUB48_17255. Then: Isocitrate <=> cis-Aconitate + H2O (R01900, EC 4.2.1.3). Catalysed by aconitate hydratase A / 2-methylisocitrate dehydratase: EUB48_17255. Alternatively: Citrate <=> Isocitrate (R01324, EC 4.2.1.3). Catalysed by aconitate hydratase A / 2-methylisocitrate dehydratase: EUB48_17255.
3. Isocitrate => 2-Oxoglutarate. Isocitrate + NADP+ <=> Oxalosuccinate + NADPH + H+ (R01899, EC 1.1.1.42). Catalysed by isocitrate dehydrogenase: EUB48_03930, EUB48_10930. Then: Oxalosuccinate <=> 2-Oxoglutarate + CO2 (R00268, EC 1.1.1.42). Catalysed by isocitrate dehydrogenase: EUB48_03930, EUB48_10930. Alternatively: Isocitrate + NADP+ <=> 2-Oxoglutarate + CO2 + NADPH + H+ (R00267, EC 1.1.1.42). Catalysed by isocitrate dehydrogenase: EUB48_03930, EUB48_10930.

Proline biosynthesis, glutamate => proline (module M00015, complete in this genome)
1. L-Glutamate => L-Glutamyl 5-phosphate. ATP + L-Glutamate <=> ADP + L-Glutamyl 5-phosphate (R00239, EC 2.7.2.11). Catalysed by glutamate 5-kinase: EUB48_04550.
2. L-Glutamyl 5-phosphate => L-Glutamate 5-semialdehyde. L-Glutamate 5-semialdehyde + Orthophosphate + NADP+ <=> L-Glutamyl 5-phosphate + NADPH + H+ (R03313, EC 1.2.1.41). Catalysed by glutamate-5-semialdehyde dehydrogenase: EUB48_01075.
3. L-Glutamate 5-semialdehyde => (S)-1-Pyrroline-5-carboxylate. L-Glutamate 5-semialdehyde <=> (S)-1-Pyrroline-5-carboxylate + H2O (R03314). Non-enzymatic.
4. (S)-1-Pyrroline-5-carboxylate => L-Proline. L-Proline + NADP+ <=> (S)-1-Pyrroline-5-carboxylate + NADPH + H+ (R01251, EC 1.5.1.2). Catalysed by pyrroline-5-carboxylate reductase: EUB48_19470.

Arginine biosynthesis, ornithine => arginine (module M00844, complete in this genome)
1. Carbamoyl phosphate + L-Ornithine => L-Citrulline. Carbamoyl phosphate + L-Ornithine <=> Orthophosphate + L-Citrulline (R01398, EC 2.1.3.3). Catalysed by ornithine carbamoyltransferase: argF (EUB48_06205).
2. L-Citrulline + L-Aspartate => N-(L-Arginino)succinate. ATP + L-Citrulline + L-Aspartate <=> AMP + Diphosphate + N-(L-Arginino)succinate (R01954, EC 6.3.4.5). Catalysed by argininosuccinate synthase: argG (EUB48_16845).
3. N-(L-Arginino)succinate => L-Arginine + Fumarate. N-(L-Arginino)succinate <=> Fumarate + L-Arginine (R01086, EC 4.3.2.1). Catalysed by argininosuccinate lyase: argH (EUB48_17600).

Methionine biosynthesis, aspartate => homoserine => methionine (module M00017, partly present)
1. L-Aspartate => 4-Phospho-L-aspartate. Reaction R00480 (EUB48_07810), as in step 1 of module M00016.
2. 4-Phospho-L-aspartate => L-Aspartate 4-semialdehyde. Reaction R02291 (asd), as in step 2 of module M00016.
3. L-Aspartate 4-semialdehyde => L-Homoserine. Reaction R01773 (EUB48_12305), as in step 3 of module M00018. Alternatively: Reaction R01775 (EUB48_12305), as in step 3 of module M00018.
4. L-Homoserine => O-Succinyl-L-homoserine. Succinyl-CoA + L-Homoserine <=> CoA + O-Succinyl-L-homoserine (R01777, EC 2.3.1.46). Catalysed by homoserine O-acetyltransferase/O-succinyltransferase: EUB48_00110.
5. O-Succinyl-L-homoserine => L-Cystathionine. Reaction R03260. No gene is listed for this step.
6. From the product of step 3: L-Homoserine => O-Phospho-L-homoserine. Reaction R01771 (EUB48_06470), as in step 4 of module M00018.
7. O-Phospho-L-homoserine => L-Cystathionine. Reaction R13363. No gene is listed for this step.
8. L-Cystathionine => L-Homocysteine. L-Cystathionine + H2O <=> L-Homocysteine + Ammonia + Pyruvate (R01286, EC 4.4.1.13). Catalysed by cysteine-S-conjugate beta-lyase: EUB48_11335.
9. L-Homocysteine => L-Methionine. 5-Methyltetrahydrofolate + L-Homocysteine <=> Tetrahydrofolate + L-Methionine (R00946, EC 2.1.1.13). Catalysed by 5-methyltetrahydrofolate--homocysteine methyltransferase: metH (EUB48_20725), EUB48_20740.

Isoleucine biosynthesis, pyruvate => 2-oxobutanoate (module M00535, partly present)
1. Pyruvate => (R)-2-Methylmalate. Reaction R07399. No gene is listed for this step.
2. (R)-2-Methylmalate => 2-Methylmaleate. (R)-2-Methylmalate <=> 2-Methylmaleate + H2O (R03896, EC 4.2.1.35). Catalysed by 3-isopropylmalate/(R)-2-methylmalate dehydratase large subunit: leuC (EUB48_17335); 3-isopropylmalate/(R)-2-methylmalate dehydratase small subunit: leuD (EUB48_06535), leuD (EUB48_17340).
3. 2-Methylmaleate => D-erythro-3-Methylmalate. 2-Methylmaleate + H2O <=> D-erythro-3-Methylmalate (R03898, EC 4.2.1.35). Catalysed by 3-isopropylmalate/(R)-2-methylmalate dehydratase large subunit: leuC; 3-isopropylmalate/(R)-2-methylmalate dehydratase small subunit: leuD.
4. D-erythro-3-Methylmalate => 2-Oxobutanoate. 2-Oxobutanoate + CO2 + NADH + H+ <=> D-erythro-3-Methylmalate + NAD+ (R00994, EC 1.1.1.85). Catalysed by 3-isopropylmalate dehydrogenase: leuB (EUB48_17345).

Formaldehyde assimilation, ribulose monophosphate pathway (module M00345, partly present)
1. D-Ribulose 5-phosphate + Formaldehyde <=> D-arabino-Hex-3-ulose 6-phosphate. Reaction R05338. No gene is listed for this step.
2. D-arabino-Hex-3-ulose 6-phosphate <=> D-Fructose 6-phosphate. Reaction R05339. No gene is listed for this step.
3. D-Fructose 6-phosphate <=> D-Fructose 1,6-bisphosphate. ATP + D-Fructose 6-phosphate <=> ADP + D-Fructose 1,6-bisphosphate (R00756, EC 2.7.1.11). Catalysed by 6-phosphofructokinase 2: EUB48_19095.
4. D-Fructose 1,6-bisphosphate <=> D-Glyceraldehyde 3-phosphate. D-Fructose 1,6-bisphosphate <=> Glycerone phosphate + D-Glyceraldehyde 3-phosphate (R01068, EC 4.1.2.13). Catalysed by fructose-bisphosphate aldolase, class II: EUB48_00845.

Further reactions
N-Acetyl-L-citrulline => L-Citrulline. N-Acetyl-L-citrulline + H2O <=> Acetate + L-Citrulline (R09107, EC 3.5.1.16). Catalysed by acetylornithine deacetylase: argE.
L-Threonine => 2-Oxobutanoate. L-Threonine <=> 2-Oxobutanoate + Ammonia (R00996, EC 4.3.1.19). Catalysed by threonine dehydratase: EUB48_01795, ilvA (EUB48_02815), EUB48_05055, EUB48_20785.
L-Methionine => S-Adenosyl-L-methionine. Orthophosphate + Diphosphate + S-Adenosyl-L-methionine <=> ATP + L-Methionine + H2O (R00177, EC 2.5.1.6). Catalysed by S-adenosylmethionine synthetase: EUB48_03720.
S-Adenosyl-L-homocysteine => S-Ribosyl-L-homocysteine. S-Adenosyl-L-homocysteine + H2O <=> S-Ribosyl-L-homocysteine + Adenine (R00194, EC 3.2.2.9). Catalysed by adenosylhomocysteine nucleosidase: EUB48_00985.
Prephenate => L-Arogenate. Oxaloacetate + L-Arogenate <=> L-Aspartate + Prephenate (R01731, EC 2.6.1.57). Catalysed by aromatic-amino-acid transaminase: EUB48_11775.
L-Arogenate => L-Phenylalanine. L-Arogenate <=> L-Phenylalanine + H2O + CO2 (R00691, EC 4.2.1.51). Catalysed by chorismate mutase / prephenate dehydratase: pheA.
L-Serine => O-Acetyl-L-serine. L-Serine + Acetyl-CoA <=> O-Acetyl-L-serine + CoA (R00586, EC 2.3.1.30). Catalysed by serine O-acetyltransferase: cysE (EUB48_14270).
D-Ribose 5-phosphate => 5-Phospho-alpha-D-ribose 1-diphosphate. ATP + D-Ribose 5-phosphate <=> AMP + 5-Phospho-alpha-D-ribose 1-diphosphate (R01049, EC 2.7.6.1). Catalysed by ribose-phosphate pyrophosphokinase: EUB48_06045, prs (EUB48_12645).
3-Methyl-2-oxobutanoic acid => alpha-Isopropylmalate. alpha-Isopropylmalate + CoA <=> Acetyl-CoA + 3-Methyl-2-oxobutanoic acid + H2O (R01213, EC 2.3.3.13). Catalysed by 2-isopropylmalate synthase: leuA (EUB48_09750), EUB48_09755.
alpha-Isopropylmalate => (2R,3S)-3-Isopropylmalate. (2R,3S)-3-Isopropylmalate <=> alpha-Isopropylmalate (R10170, EC 4.2.1.33). Catalysed by 3-isopropylmalate/(R)-2-methylmalate dehydratase large subunit: leuC; 3-isopropylmalate/(R)-2-methylmalate dehydratase small subunit: leuD.
(2R,3S)-3-Isopropylmalate => 4-Methyl-2-oxopentanoate. (2R,3S)-3-Isopropylmalate + NAD+ <=> 4-Methyl-2-oxopentanoate + CO2 + NADH + H+ (R10052, EC 1.1.1.85). Catalysed by 3-isopropylmalate dehydrogenase: leuB.
L-Aspartate => L-Asparagine. ATP + L-Aspartate + L-Glutamine + H2O <=> AMP + Diphosphate + L-Asparagine + L-Glutamate (R00578, EC 6.3.5.4). Catalysed by asparagine synthase (glutamine-hydrolysing): asnB (EUB48_18885).
L-Glutamate => L-Glutamine. ATP + L-Glutamate + Ammonia <=> ADP + Orthophosphate + L-Glutamine (R00253, EC 6.3.1.2). Catalysed by glutamine synthetase: glnA (EUB48_06885).
L-Glutamine => L-Glutamate. 2 L-Glutamate + NADP+ <=> L-Glutamine + 2-Oxoglutarate + NADPH + H+ (R00114, EC 1.4.1.13). Catalysed by glutamate synthase (NADPH) large chain: EUB48_03860; glutamate synthase (NADPH) small chain: EUB48_03865.
L-Threonine <=> Glycine. L-Threonine <=> Glycine + Acetaldehyde (R00751, EC 4.1.2.48). Catalysed by threonine aldolase: EUB48_01415.
Glycine <=> L-Serine. 5,10-Methylenetetrahydrofolate + Glycine + H2O <=> Tetrahydrofolate + L-Serine (R00945, EC 2.1.2.1). Catalysed by glycine hydroxymethyltransferase: EUB48_07720.
L-Serine => Pyruvate. L-Serine <=> Pyruvate + Ammonia (R00220, EC 4.3.1.17, 4.3.1.19). Catalysed by L-serine dehydratase: EUB48_20115; threonine dehydratase: EUB48_01795, ilvA, EUB48_05055, EUB48_20785.
2-Oxoglutarate <=> L-Glutamate. L-Alanine + 2-Oxoglutarate <=> Pyruvate + L-Glutamate (R00258, EC 2.6.1.2). Catalysed by alanine-synthesizing transaminase: EUB48_12310.
(S)-1-Pyrroline-5-carboxylate => L-Proline. L-Proline + NAD+ <=> (S)-1-Pyrroline-5-carboxylate + NADH + H+ (R01248, EC 1.5.1.2). Catalysed by pyrroline-5-carboxylate reductase: EUB48_19470.
L-Phenylalanine => L-Tyrosine. Tetrahydrobiopterin + L-Phenylalanine + Oxygen <=> Dihydrobiopterin + L-Tyrosine + H2O (R01795, EC 1.14.16.1). Catalysed by phenylalanine-4-hydroxylase: EUB48_01915.
O-Acetyl-L-serine => S-Sulfo-L-cysteine. O-Acetyl-L-serine + Thiosulfate <=> S-Sulfo-L-cysteine + Acetate (R03132, EC 2.5.1.144). Catalysed by S-sulfo-L-cysteine synthase (O-acetyl-L-serine-dependent): cysM (EUB48_05710).
L-Histidinol => L-Histidine. L-Histidinol + 2 NAD+ + H2O <=> L-Histidine + 2 NADH + 2 H+ (R01158, EC 1.1.1.23). Catalysed by histidinol dehydrogenase: hisD.
L-Leucine <=> 4-Methyl-2-oxopentanoate. L-Leucine + 2-Oxoglutarate <=> 4-Methyl-2-oxopentanoate + L-Glutamate (R01090, EC 2.6.1.42). Catalysed by branched-chain amino acid aminotransferase: EUB48_20480.

Modules complete in this genome
Valine/isoleucine biosynthesis, pyruvate => valine / 2-oxobutanoate => isoleucine (M00019)
Serine biosynthesis, glycerate-3P => serine (M00020)
Shikimate pathway, phosphoenolpyruvate + erythrose-4P => chorismate (M00022)
Tryptophan biosynthesis, chorismate => tryptophan (M00023)
Phenylalanine biosynthesis, chorismate => phenylpyruvate => phenylalanine (M00024)
Tyrosine biosynthesis, chorismate => HPP => tyrosine (M00025)
Histidine biosynthesis, PRPP => histidine (M00026)
Ornithine biosynthesis, glutamate => ornithine (M00028)
Citrate cycle, first carbon oxidation, oxaloacetate => 2-oxoglutarate (M00010)
Glycolysis, core module involving three-carbon compounds (M00002)
PRPP biosynthesis, ribose-5P => PRPP (M00005)
Pentose phosphate pathway, non-oxidative phase, fructose-6P => ribose-5P (M00007)
Proline biosynthesis, glutamate => proline (M00015)
Lysine biosynthesis, succinyl-DAP pathway, aspartate => lysine (M00016)
Threonine biosynthesis, aspartate => homoserine => threonine (M00018)
Isoleucine biosynthesis, threonine => 2-oxobutanoate => isoleucine (M00570)
Leucine biosynthesis, 2-oxoisovalerate => 2-oxoisocaproate (M00432)
Arginine biosynthesis, ornithine => arginine (M00844)
